L-asparagine degradation II in an organism or community that the file does not name
Subsystem of C_beijerinckii_791 (DriesClose/Validation-PaRMMoSaHN), a genome-scale metabolic model of an organism or community that the file does not name. It holds 3 reactions and 1 gene.

1. 2-Oxoglutaramate amidohydrolase, EC 3.5.1.3
   H2O + 2-Oxoglutaramate -> NH3 + 2-Oxoglutarate  (cytosol)
   Genes: HFBJIN_24510

2. 2-Oxosuccinamate amidohydrolase, EC 3.5.1.3
   H2O + 2-Oxosuccinamate -> NH3 + Oxaloacetate  (cytosol)
   Genes: HFBJIN_24510

3. Monoamide of a dicarboxylic acid amidohydrolase, EC 3.5.1.3
   H2O + Monoamide of a dicarboxylic acid <-> NH3 + Dicarboxylate  (cytosol)
   Genes: HFBJIN_24510